Path2Models BMID000000140972: N-Glycan biosynthesis
Organism: Cupriavidus necator (strain ATCC 43291 / DSM 13513 / N-1)
1 reaction and 1 gene.
The model assigns no subsystems; reactions are grouped by the KEGG pathway of their KEGG reaction, so a group may be only a fragment of its pathway. Arrows are two-way because the pipeline did not curate directions.

reaction | equation | compartment | EC | gene rule | PMID
GDPmannose:dolichyl-phosphate O-beta-D-mannosyltransferase | H(+) + GDP-alpha-D-mannose + Dolichyl phosphate <=> Dolichyl phosphate D-mannose + GDP(2-) | intracellular | 2.4.1.83 | CNE_RS13825 | -